SRR9222218.asm1 (Gibbons-Lab/2021_microbiome_course_data): Reactions with no subsystem
Organism: an organism or community that the file does not name
32 reactions and 16 genes.

1. Aryl alcohol dehydrogenase (AALDH)
   NADH + Phenylacetaldehyde <-> NAD+ + Phenylethyl alcohol  (cytosol)

2. Arginine deiminase (ARGDI_1)
   L-Arginine + H2O -> L-Citrulline + H+ + Ammonia  (cytosol)
   Genes: k141_6_10

3. CTP synthase (NH3) (CTPS1_2)
   ATP + Ammonia + UTP -> ADP + CTP + H+ + Phosphate  (cytosol)
   Genes: k141_237_72

4. Biomass reaction (Growth)
   0.000223 10-Formyltetrahydrofolate + 0.513689 L-Alanine + 0.000223 S-Adenosyl-L-methionine + 0.295792 L-Arginine + 0.241055 L-Asparagine + 0.241055 L-Aspartate + 54.1248 ATP + 0.005205 Calcium + 0.005205 Chloride + 0.000576 CoA + 0.0001 Co2+ + 0.133508 CTP + 0.000709 Copper + 0.09158 L-Cysteine + 0.026166 DATP + 0.027017 DCTP + 0.027017 DGTP + 0.026166 DTTP + 0.000223 FAD + 0.006715 Fe2+ + 0.007808 Iron (Fe3+) + 0.26316 L-Glutamine + 0.26316 L-Glutamate + 0.612638 Glycine + 0.215096 GTP + 48.6015 H2O + 0.094738 L-Histidine + 0.290529 L-Isoleucine + 0.195193 Potassium + 0.450531 L-Leucine + 0.343161 L-Lysine + 0.153686 L-Methionine + 0.008675 Magnesium + 0.000223 5,10-Methylenetetrahydrofolate + 0.000691 Manganese + 0.0001 Menaquinol 8 + 0.001831 NAD+ + 0.000447 NADP+ + 0.185265 L-Phenylalanine + 0.221055 L-Proline + 0.000223 Pyridoxal 5'-phosphate + 0.000223 Riboflavin C17H20N4O6 + 0.215792 L-Serine + 0.004338 Sulfate + 0.000223 5,6,7,8-Tetrahydrofolate + 0.000223 Thiamine diphosphate + 0.253687 L-Threonine + 0.056843 L-Tryptophan + 0.137896 L-Tyrosine + 0.1 Undecaprenyl-diphospho-N-acetylmuramoyl-(N-acetylglucosamine)-L-ala-D-glu-meso-2,6-diaminopimeloyl-D-ala-D-ala + 0.144104 UTP + 0.423162 L-Valine + 0.000341 Zinc -> 53.95 ADP + 53.95 H+ + 53.9457 Phosphate + 0.773903 Diphosphate  (cytosol)

5. 1 4 dihydroxy 2 naphthoate octaprenyltransferase (DHNAOT_1)
   1,4-Dihydroxy-2-naphthoate + NAD+ + All-trans-Octaprenyl diphosphate -> 2-Demethylmenaquinone 8 + CO2 + NADH + Diphosphate  (cytosol)

6. FGFT
   N2-Formyl-N1-(5-phospho-D-ribosyl)glycinamide + 2 H+ + 5,6,7,8-Tetrahydrofolate -> N1-(5-Phospho-D-ribosyl)glycinamide + H2O + 5,10-Methenyltetrahydrofolate  (cytosol)
   Genes: k141_112_22

7. Glutamine synthetase (GLNS_1)
   ATP + L-Glutamate + Ammonia -> ADP + L-Glutamine + Phosphate  (cytosol)
   Genes: k141_237_82

8. Glutamyl tRNA synthetase (GLUTRS_2)
   ATP + L-Glutamate + TRNA (Glu) -> AMP + L-Glutamyl-tRNA(Glu) + Diphosphate  (cytosol)
   Genes: k141_82_18

9. Glycine oxidase (GOX)
   Glycine + H2O + O2 -> Glyoxylate + Hydrogen peroxide + H+ + Ammonia  (cytosol)
   Genes: k141_57_8

10. Glutaredoxin reductase (GRXR), EC 1.8.4.2
   Glutaredoxin (oxidized) + 2 Reduced glutathione -> Glutaredoxin (reduced) + Oxidized glutathione  (cytosol)
   MetaNetX MNXR100431

11. Histidinol dehydrogenase (HISTDa_1)
   L-Histidinol + NAD+ -> 2 H+ + L-Histidinal + NADH  (cytosol)
   Genes: k141_180_25

12. Histidinal dehydrogenase (HISTDb_1)
   H2O + L-Histidinal + NAD+ -> H+ + L-Histidine + NADH  (cytosol)
   Genes: k141_180_25

13. Hydroxymethylbilane synthase (HMBS_1)
   H2O + 4 Porphobilinogen -> 4 H+ + Hydroxymethylbilane + 4 Ammonia  (cytosol)

14. 2C-methyl-D-erythritol 2,4 cyclodiphosphate dehydratase (FRDX) (MECDPDH3_syn)
   2-C-methyl-D-erythritol 2,4-cyclodiphosphate + 2 Reduced ferredoxin + H+ -> 2 Oxidized ferredoxin + 1-hydroxy-2-methyl-2-(E)-butenyl 4-diphosphate + H2O  (cytosol)
   Genes: k141_240_8

15. NADH peroxidase (NADHPO), EC 1.11.1.1
   Hydrogen peroxide + H+ + NADH -> 2 H2O + NAD+  (cytosol)
   Genes: k141_170_10
   Rhea 18509, 18510; KEGG R00090; MetaNetX MNXR101879

16. NADH oxidase (NOX), EC 1.6.3.1, 1.6.3.3
   H+ + NADH + O2 -> Hydrogen peroxide + NAD+  (cytosol)
   Genes: k141_106_11 and k141_106_12
   Rhea 11264, 11265; KEGG R07171; MetaNetX MNXR102010

17. PDC
   2-(alpha-Hydroxyethyl)thiamine diphosphate <-> Acetaldehyde + Thiamine diphosphate  (cytosol)

18. Pyruvate acetaldehydetransferase (decarboxylating) (ACLSa_1)
   2 H+ + Pyruvate + Thiamine diphosphate -> 2-(alpha-Hydroxyethyl)thiamine diphosphate + CO2  (cytosol)
   Genes: k141_213_8 and k141_213_9

19. 2-aceto-2-hydroxybutanoate synthase (ACHBS2)
   2-(alpha-Hydroxyethyl)thiamine diphosphate + 2-Oxobutanoate -> (S)-2-Aceto-2-hydroxybutanoate + H+ + Thiamine diphosphate  (cytosol)
   Genes: k141_213_8 and k141_213_9

20. Acetolactate synthase (ACLSb_1)
   2-(alpha-Hydroxyethyl)thiamine diphosphate + Pyruvate -> (S)-2-Acetolactate + H+ + Thiamine diphosphate  (cytosol)
   Genes: k141_213_8 and k141_213_9

21. L-threonine deaminase (THRD_L_1)
   L-Threonine -> 2-Oxobutanoate + H+ + Ammonia  (cytosol)
   Genes: k141_213_5

22. Aromatic amino acid aminotransferase tyrosine (aratyr1)
   4-Methyl-2-oxopentanoate + L-Tyrosine <-> 3-(4-Hydroxyphenyl)pyruvate + L-Leucine  (cytosol)
   Genes: k141_5_5

23. Aromatic amino acid aminotransferase tyrosine (aratyr2)
   (S)-3-Methyl-2-oxopentanoate + L-Tyrosine <-> 3-(4-Hydroxyphenyl)pyruvate + L-Isoleucine  (cytosol)
   Genes: k141_5_5

24. Aromatic amino acid aminotransferase tyrosine (aratyr3)
   Phenylpyruvate + L-Tyrosine <-> 3-(4-Hydroxyphenyl)pyruvate + L-Phenylalanine  (cytosol)
   Genes: k141_5_5

25. Aromatic amino acid aminotransferase tyrosine (aratyr4)
   Indolepyruvate + L-Tyrosine <-> 3-(4-Hydroxyphenyl)pyruvate + L-Tryptophan  (cytosol)
   Genes: k141_5_5

26. Aromatic amino acid aminotransferase phenylalanine (araphe3)
   Indolepyruvate + L-Phenylalanine <-> Phenylpyruvate + L-Tryptophan  (cytosol)
   Genes: k141_5_5

27. Aromatic amino acid aminotransferase phenylalanine (araphe1)
   4-Methyl-2-oxopentanoate + L-Phenylalanine <-> L-Leucine + Phenylpyruvate  (cytosol)
   Genes: k141_5_5

28. Aromatic amino acid aminotransferase tryptophan (aratry1)
   4-Methyl-2-oxopentanoate + L-Tryptophan <-> Indolepyruvate + L-Leucine  (cytosol)
   Genes: k141_5_5

29. Aromatic amino acid aminotransferase tryptophan (aratry2)
   (S)-3-Methyl-2-oxopentanoate + L-Tryptophan <-> L-Isoleucine + Indolepyruvate  (cytosol)
   Genes: k141_5_5

30. Aromatic amino acid aminotransferase phenylalanine (araphe2)
   (S)-3-Methyl-2-oxopentanoate + L-Phenylalanine <-> L-Isoleucine + Phenylpyruvate  (cytosol)
   Genes: k141_5_5

31. L-phenylalanine oxidoreductase (decarboxylating) (PHEOR)
   O2 + L-Phenylalanine -> CO2 + H2O + 2 Phenylacetamide  (cytosol)

32. Amidase (AMID2_1)
   H2O + 2 Phenylacetamide -> H+ + Ammonia + Phenylacetic acid  (cytosol)
   Genes: k141_213_35